Pathway: Nitrogen cycle - Pseudomonas syringae pv. tagetis
KEGG pathway psyi01310
Organism: Pseudomonas syringae pv. tagetis (Prokaryotes > Bacteria > other Gammaproteobacteria > Pseudomonas)
The steps and any description are KEGG's general ones. This genome's genes are matched to them by orthology.
Class: Pathway map

This map is essentially the same as map00910 Nitrogen metabolism, but an emphasis here is how chemical compounds are transformed as a biogeochemical cycle and how different microorganisms are involved in specific transformation processes represented by KEGG module M numbers. They include: nitrogen fixation of converting atmospheric nitrogen to ammonia by diazotrophs, such as Rhizobium and Klebsiella, nitrification or oxidation of ammonia to nitrite and nitrate by denitrifying bacteria, such as Nitrosospira, denitrification or reduction of nitrate ultimately to molecular nitrogen by denitrifying bacteria, such as Pseudomonas, dissimilatory nitrate reduction from nitrate to ammonia by many bacteria including Enterobacteria, and annamox or anaerobic ammonium oxidation for conversion of nitrite and ammonium ion directly to molecular nitrogen by certain Planctomycetota. In the nitrogen cycle, eukaryotes are involved only in the energy-consuming assimilatory nitrate reduction. More details of organism groups responsible for each transformation step can be viewed from Taxonomy mapping.

Assimilatory nitrate reduction, nitrate => ammonia (module M00531, partly present)
(1) Nitrate => Nitrite. Nitrite + Acceptor + H2O <=> Nitrate + Reduced acceptor (R00798, EC 1.7.99.-). Catalysed by assimilatory nitrate reductase catalytic subunit: MME58_10760.
(2) Nitrite => Ammonia. Ammonia + 3 NAD+ + 2 H2O <=> Nitrite + 3 NADH + 3 H+ (R00787, EC 1.7.1.15). Catalysed by nitrite reductase (NADH) large subunit: nirB (MME58_15880); nitrite reductase (NADH) small subunit: nirD (MME58_15885).
